L-lysine degradation V in Diaphorobacter nitroreducens
Subsystem of Diaphorobacter-nitroreducens (paromita98/RECONSTRUCTION-OF-GENOME-SCALE-METABOLIC-MODEL), a genome-scale metabolic model of Diaphorobacter nitroreducens. It holds 8 reactions and 4 genes.

reaction | equation | compartment | EC | gene rule | PMID
L-proline:NAD+ 2-oxidoreductase | 2 H+ + NADH + 1-Pyrroline-2-carboxylate -> NAD + L-Proline | cytosol | 1.5.1.1 | NZ_CP016278_1_295465_294554 | -
L-proline:NADP+ 2-oxidoreductase | 2 H+ + NADPH + 1-Pyrroline-2-carboxylate -> NADP + L-Proline | cytosol | 1.5.1.1 | NZ_CP016278_1_295465_294554 | -
L-Pipecolate:NAD+ 2-oxidoreductase | NAD + L-Pipecolate -> 2 H+ + NADH + delta1-Piperideine-2-carboxylate | cytosol | 1.5.1.1 | NZ_CP016278_1_295465_294554 | -
L-Pipecolate:NADP+ 2-oxidoreductase | NADP + L-Pipecolate -> 2 H+ + NADPH + delta1-Piperideine-2-carboxylate | cytosol | 1.5.1.1 | NZ_CP016278_1_295465_294554 | -
L-2-Aminoadipate-6-semialdehyde:NAD(P)+ 6-oxidoreductase | PPi + alpha-Aminoadipoyl-C6-AMP -> ATP + L-2-Aminoadipate | cytosol | 1.2.1.31 | NZ_CP016278_1_1939452_1929874 | -
L-2-Aminoadipate:2-oxoglutarate aminotransferase | 2-Oxoglutarate + L-2-Aminoadipate <-> L-Glutamate + 2-Oxoadipate | cytosol | 2.6.1.39 | NZ_CP016278_1_255933_257099 or NZ_CP016278_1_3660834_3659749 | -
L-2-Aminoadipate-6-semialdehyde:NAD+ 6-oxidoreductase | H2O + NAD + 2-Aminoadipate 6-semialdehyde <-> 2 H+ + NADH + L-2-Aminoadipate | cytosol | 1.2.1.31 | NZ_CP016278_1_1939452_1929874 | -
L-2-Aminoadipate-6-semialdehyde:NADP+ 6-oxidoreductase | H2O + NADP + 2-Aminoadipate 6-semialdehyde <-> 2 H+ + NADPH + L-2-Aminoadipate | cytosol | 1.2.1.31 | NZ_CP016278_1_1939452_1929874 | -

Genes: NZ_CP016278_1_295465_294554, NZ_CP016278_1_255933_257099, NZ_CP016278_1_3660834_3659749, NZ_CP016278_1_1939452_1929874